Fatty acid biosynthesis - Flavobacterium psychrophilum Z2
KEGG pathway fpsz00061
Organism: Flavobacterium psychrophilum Z2 (Prokaryotes > Bacteria > Bacteroidota > Flavobacterium)
Genes are placed on KEGG's reference pathway by orthology. The organism may not use every step.
Class: Metabolism > Lipid metabolism

## Fatty acid biosynthesis, elongation (module M00083, complete in this genome)
1. Acetyl-[acyl-carrier protein] + Malonyl-[acyl-carrier protein] => Acetoacetyl-[acp]. Acetyl-[acyl-carrier protein] + Malonyl-[acyl-carrier protein] <=> Acetoacetyl-[acp] + CO2 + Acyl-carrier protein (R04355, EC 2.3.1.179, 2.3.1.41). Catalysed by 3-oxoacyl-[acyl-carrier-protein] synthase I: AMR72_17450; 3-oxoacyl-[acyl-carrier-protein] synthase II: AMR72_08350, AMR72_11140.
2. Acetoacetyl-[acp] <=> (3R)-3-Hydroxybutanoyl-[acyl-carrier protein]. (3R)-3-Hydroxybutanoyl-[acyl-carrier protein] + NADP+ <=> Acetoacetyl-[acp] + NADPH + H+ (R04533, EC 1.1.1.100). Catalysed by 3-oxoacyl-[acyl-carrier protein] reductase: AMR72_01790.
3. (3R)-3-Hydroxybutanoyl-[acyl-carrier protein] <=> But-2-enoyl-[acyl-carrier protein]. (3R)-3-Hydroxybutanoyl-[acyl-carrier protein] <=> But-2-enoyl-[acyl-carrier protein] + H2O (R04428, EC 4.2.1.59). Catalysed by 3-hydroxyacyl-[acyl-carrier-protein] dehydratase: AMR72_17455; UDP-3-O-[3-hydroxymyristoyl] N-acetylglucosamine deacetylase / 3-hydroxyacyl-[acyl-carrier-protein] dehydratase: AMR72_01080.
4. But-2-enoyl-[acyl-carrier protein] <=> Butyryl-[acp]. Butyryl-[acp] + NAD+ <=> But-2-enoyl-[acyl-carrier protein] + NADH + H+ (R04429, EC 1.3.1.9). Catalysed by enoyl-[acyl-carrier protein] reductase / trans-2-enoyl-CoA reductase (NAD+): AMR72_16905; enoyl-[acyl-carrier protein] reductase II: AMR72_00155.
5. Butyryl-[acp] + Malonyl-[acyl-carrier protein] => 3-Oxohexanoyl-[acp]. Butyryl-[acp] + Malonyl-[acyl-carrier protein] <=> 3-Oxohexanoyl-[acp] + CO2 + Acyl-carrier protein (R04952, EC 2.3.1.179, 2.3.1.41). Catalysed by 3-oxoacyl-[acyl-carrier-protein] synthase I: AMR72_17450; 3-oxoacyl-[acyl-carrier-protein] synthase II: AMR72_08350, AMR72_11140.
6. 3-Oxohexanoyl-[acp] <=> (3R)-3-Hydroxyhexanoyl-[acyl-carrier protein]. (3R)-3-Hydroxyhexanoyl-[acyl-carrier protein] + NADP+ <=> 3-Oxohexanoyl-[acp] + NADPH + H+ (R04953, EC 1.1.1.100). Catalysed by 3-oxoacyl-[acyl-carrier protein] reductase: AMR72_01790.
7. (3R)-3-Hydroxyhexanoyl-[acyl-carrier protein] <=> trans-Hex-2-enoyl-[acp]. (3R)-3-Hydroxyhexanoyl-[acyl-carrier protein] <=> trans-Hex-2-enoyl-[acp] + H2O (R04954, EC 4.2.1.59). Catalysed by 3-hydroxyacyl-[acyl-carrier-protein] dehydratase: AMR72_17455; UDP-3-O-[3-hydroxymyristoyl] N-acetylglucosamine deacetylase / 3-hydroxyacyl-[acyl-carrier-protein] dehydratase: AMR72_01080.
8. trans-Hex-2-enoyl-[acp] <=> Hexanoyl-[acp]. Hexanoyl-[acp] + NAD+ <=> trans-Hex-2-enoyl-[acp] + NADH + H+ (R04955, EC 1.3.1.9). Catalysed by enoyl-[acyl-carrier protein] reductase / trans-2-enoyl-CoA reductase (NAD+): AMR72_16905; enoyl-[acyl-carrier protein] reductase II: AMR72_00155.
9. Hexanoyl-[acp] + Malonyl-[acyl-carrier protein] => 3-Oxooctanoyl-[acp]. Hexanoyl-[acp] + Malonyl-[acyl-carrier protein] <=> 3-Oxooctanoyl-[acp] + CO2 + Acyl-carrier protein (R04957, EC 2.3.1.179, 2.3.1.41). Catalysed by 3-oxoacyl-[acyl-carrier-protein] synthase I: AMR72_17450; 3-oxoacyl-[acyl-carrier-protein] synthase II: AMR72_08350, AMR72_11140.
10. 3-Oxooctanoyl-[acp] <=> (3R)-3-Hydroxyoctanoyl-[acyl-carrier protein]. (3R)-3-Hydroxyoctanoyl-[acyl-carrier protein] + NADP+ <=> 3-Oxooctanoyl-[acp] + NADPH + H+ (R04536, EC 1.1.1.100). Catalysed by 3-oxoacyl-[acyl-carrier protein] reductase: AMR72_01790.
11. (3R)-3-Hydroxyoctanoyl-[acyl-carrier protein] <=> trans-Oct-2-enoyl-[acp]. (3R)-3-Hydroxyoctanoyl-[acyl-carrier protein] <=> trans-Oct-2-enoyl-[acp] + H2O (R04537, EC 4.2.1.59). Catalysed by 3-hydroxyacyl-[acyl-carrier-protein] dehydratase: AMR72_17455; UDP-3-O-[3-hydroxymyristoyl] N-acetylglucosamine deacetylase / 3-hydroxyacyl-[acyl-carrier-protein] dehydratase: AMR72_01080.
12. trans-Oct-2-enoyl-[acp] <=> Octanoyl-[acp]. Octanoyl-[acp] + NAD+ <=> trans-Oct-2-enoyl-[acp] + NADH + H+ (R04958, EC 1.3.1.9). Catalysed by enoyl-[acyl-carrier protein] reductase / trans-2-enoyl-CoA reductase (NAD+): AMR72_16905; enoyl-[acyl-carrier protein] reductase II: AMR72_00155.
13. Octanoyl-[acp] + Malonyl-[acyl-carrier protein] => 3-Oxodecanoyl-[acp]. Octanoyl-[acp] + Malonyl-[acyl-carrier protein] <=> 3-Oxodecanoyl-[acp] + CO2 + Acyl-carrier protein (R04960, EC 2.3.1.179, 2.3.1.41). Catalysed by 3-oxoacyl-[acyl-carrier-protein] synthase I: AMR72_17450; 3-oxoacyl-[acyl-carrier-protein] synthase II: AMR72_08350, AMR72_11140.
14. 3-Oxodecanoyl-[acp] <=> (3R)-3-Hydroxydecanoyl-[acyl-carrier protein]. (3R)-3-Hydroxydecanoyl-[acyl-carrier protein] + NADP+ <=> 3-Oxodecanoyl-[acp] + NADPH (R04534, EC 1.1.1.100). Catalysed by 3-oxoacyl-[acyl-carrier protein] reductase: AMR72_01790.
15. (3R)-3-Hydroxydecanoyl-[acyl-carrier protein] <=> trans-Dec-2-enoyl-[acp]. (3R)-3-Hydroxydecanoyl-[acyl-carrier protein] <=> trans-Dec-2-enoyl-[acp] + H2O (R04535, EC 4.2.1.59). Catalysed by 3-hydroxyacyl-[acyl-carrier-protein] dehydratase: AMR72_17455; UDP-3-O-[3-hydroxymyristoyl] N-acetylglucosamine deacetylase / 3-hydroxyacyl-[acyl-carrier-protein] dehydratase: AMR72_01080.
16. trans-Dec-2-enoyl-[acp] <=> Decanoyl-[acp]. Decanoyl-[acp] + NAD+ <=> trans-Dec-2-enoyl-[acp] + NADH + H+ (R04961, EC 1.3.1.9). Catalysed by enoyl-[acyl-carrier protein] reductase / trans-2-enoyl-CoA reductase (NAD+): AMR72_16905; enoyl-[acyl-carrier protein] reductase II: AMR72_00155.
17. Decanoyl-[acp] + Malonyl-[acyl-carrier protein] => 3-Oxododecanoyl-[acp]. Decanoyl-[acp] + Malonyl-[acyl-carrier protein] <=> 3-Oxododecanoyl-[acp] + CO2 + Acyl-carrier protein (R04963, EC 2.3.1.179, 2.3.1.41). Catalysed by 3-oxoacyl-[acyl-carrier-protein] synthase I: AMR72_17450; 3-oxoacyl-[acyl-carrier-protein] synthase II: AMR72_08350, AMR72_11140.
18. 3-Oxododecanoyl-[acp] <=> (3R)-3-Hydroxydodecanoyl-[acyl-carrier protein]. (3R)-3-Hydroxydodecanoyl-[acyl-carrier protein] + NADP+ <=> 3-Oxododecanoyl-[acp] + NADPH + H+ (R04964, EC 1.1.1.100). Catalysed by 3-oxoacyl-[acyl-carrier protein] reductase: AMR72_01790.
19. (3R)-3-Hydroxydodecanoyl-[acyl-carrier protein] <=> trans-Dodec-2-enoyl-[acp]. (3R)-3-Hydroxydodecanoyl-[acyl-carrier protein] <=> trans-Dodec-2-enoyl-[acp] + H2O (R04965, EC 4.2.1.59). Catalysed by 3-hydroxyacyl-[acyl-carrier-protein] dehydratase: AMR72_17455; UDP-3-O-[3-hydroxymyristoyl] N-acetylglucosamine deacetylase / 3-hydroxyacyl-[acyl-carrier-protein] dehydratase: AMR72_01080.
20. trans-Dodec-2-enoyl-[acp] <=> Dodecanoyl-[acyl-carrier protein]. Dodecanoyl-[acyl-carrier protein] + NAD+ <=> trans-Dodec-2-enoyl-[acp] + NADH + H+ (R04724, EC 1.3.1.9). Catalysed by enoyl-[acyl-carrier protein] reductase / trans-2-enoyl-CoA reductase (NAD+): AMR72_16905; enoyl-[acyl-carrier protein] reductase II: AMR72_00155.
21. Dodecanoyl-[acyl-carrier protein] + Malonyl-[acyl-carrier protein] => 3-Oxotetradecanoyl-[acp]. Dodecanoyl-[acyl-carrier protein] + Malonyl-[acyl-carrier protein] <=> 3-Oxotetradecanoyl-[acp] + CO2 + Acyl-carrier protein (R04726, EC 2.3.1.179, 2.3.1.41). Catalysed by 3-oxoacyl-[acyl-carrier-protein] synthase I: AMR72_17450; 3-oxoacyl-[acyl-carrier-protein] synthase II: AMR72_08350, AMR72_11140.
22. 3-Oxotetradecanoyl-[acp] <=> (3R)-3-Hydroxytetradecanoyl-[acyl-carrier protein]. (3R)-3-Hydroxytetradecanoyl-[acyl-carrier protein] + NADP+ <=> 3-Oxotetradecanoyl-[acp] + NADPH + H+ (R04566, EC 1.1.1.100). Catalysed by 3-oxoacyl-[acyl-carrier protein] reductase: AMR72_01790.
23. (3R)-3-Hydroxytetradecanoyl-[acyl-carrier protein] <=> trans-Tetradec-2-enoyl-[acp]. (3R)-3-Hydroxytetradecanoyl-[acyl-carrier protein] <=> trans-Tetradec-2-enoyl-[acp] + H2O (R04568, EC 4.2.1.59). Catalysed by 3-hydroxyacyl-[acyl-carrier-protein] dehydratase: AMR72_17455; UDP-3-O-[3-hydroxymyristoyl] N-acetylglucosamine deacetylase / 3-hydroxyacyl-[acyl-carrier-protein] dehydratase: AMR72_01080.
24. trans-Tetradec-2-enoyl-[acp] <=> Tetradecanoyl-[acp]. Tetradecanoyl-[acp] + NAD+ <=> trans-Tetradec-2-enoyl-[acp] + NADH + H+ (R04966, EC 1.3.1.9). Catalysed by enoyl-[acyl-carrier protein] reductase / trans-2-enoyl-CoA reductase (NAD+): AMR72_16905; enoyl-[acyl-carrier protein] reductase II: AMR72_00155.
25. Tetradecanoyl-[acp] + Malonyl-[acyl-carrier protein] => 3-Oxohexadecanoyl-[acp]. Tetradecanoyl-[acp] + Malonyl-[acyl-carrier protein] <=> 3-Oxohexadecanoyl-[acp] + CO2 + Acyl-carrier protein (R04968, EC 2.3.1.179, 2.3.1.41). Catalysed by 3-oxoacyl-[acyl-carrier-protein] synthase I: AMR72_17450; 3-oxoacyl-[acyl-carrier-protein] synthase II: AMR72_08350, AMR72_11140.
26. 3-Oxohexadecanoyl-[acp] <=> (3R)-3-Hydroxypalmitoyl-[acyl-carrier protein]. (3R)-3-Hydroxypalmitoyl-[acyl-carrier protein] + NADP+ <=> 3-Oxohexadecanoyl-[acp] + NADPH + H+ (R04543, EC 1.1.1.100). Catalysed by 3-oxoacyl-[acyl-carrier protein] reductase: AMR72_01790.
27. (3R)-3-Hydroxypalmitoyl-[acyl-carrier protein] <=> trans-Hexadec-2-enoyl-[acp]. (3R)-3-Hydroxypalmitoyl-[acyl-carrier protein] <=> trans-Hexadec-2-enoyl-[acp] + H2O (R04544, EC 4.2.1.59). Catalysed by 3-hydroxyacyl-[acyl-carrier-protein] dehydratase: AMR72_17455; UDP-3-O-[3-hydroxymyristoyl] N-acetylglucosamine deacetylase / 3-hydroxyacyl-[acyl-carrier-protein] dehydratase: AMR72_01080.
28. trans-Hexadec-2-enoyl-[acp] <=> Hexadecanoyl-[acp]. Hexadecanoyl-[acp] + NAD+ <=> trans-Hexadec-2-enoyl-[acp] + NADH + H+ (R04969, EC 1.3.1.9). Catalysed by enoyl-[acyl-carrier protein] reductase / trans-2-enoyl-CoA reductase (NAD+): AMR72_16905; enoyl-[acyl-carrier protein] reductase II: AMR72_00155.

## Fatty acid biosynthesis, initiation (module M00082, complete in this genome)
1. Acetyl-CoA <=> Malonyl-CoA. ATP + Acetyl-CoA + HCO3- <=> ADP + Orthophosphate + Malonyl-CoA (R00742, EC 6.4.1.2). Catalysed by acetyl-CoA carboxylase, biotin carboxylase subunit: AMR72_11505; acetyl-CoA carboxylase carboxyl transferase subunit alpha: AMR72_15570; acetyl-CoA carboxylase carboxyl transferase subunit beta: AMR72_07390; acetyl-CoA carboxylase biotin carboxyl carrier protein: AMR72_11500.
2. Malonyl-CoA => Malonyl-[acyl-carrier protein]. Malonyl-CoA + Acyl-carrier protein <=> CoA + Malonyl-[acyl-carrier protein] (R01626, EC 2.3.1.39). Catalysed by [acyl-carrier-protein] S-malonyltransferase: AMR72_12535.
3. From the substrate of step 1: Acetyl-CoA => Acetyl-[acyl-carrier protein]. Reaction R01624. No gene is listed for this step.
4. Acetyl-[acyl-carrier protein] + Malonyl-[acyl-carrier protein] => Acetoacetyl-[acp]. Reaction R04355 (AMR72_17450, AMR72_08350, AMR72_11140), as in step 1 of module M00083.
* Alternative to steps 3-4: Acetyl-CoA + Malonyl-[acyl-carrier protein] => Acetoacetyl-[acp]. Acetyl-CoA + Malonyl-[acyl-carrier protein] <=> Acetoacetyl-[acp] + CoA + CO2 (R10707, EC 2.3.1.180). Catalysed by 3-oxoacyl-[acyl-carrier-protein] synthase III: AMR72_13305, AMR72_14235, AMR72_11495, AMR72_07085.

## Further reactions
* Hexadecanoic acid => Palmitoyl-CoA. ATP + Hexadecanoic acid + CoA <=> AMP + Palmitoyl-CoA + Diphosphate (R01280, EC 6.2.1.3). Catalysed by long-chain-fatty-acid---CoA ligase: AMR72_16195.
* Acyl-[acyl-carrier protein] + Malonyl-[acyl-carrier protein] => 3-Oxoacyl-[acyl-carrier protein]. Acyl-[acyl-carrier protein] + Malonyl-[acyl-carrier protein] <=> 3-Oxoacyl-[acyl-carrier protein] + CO2 + Acyl-carrier protein (R02768, EC 2.3.1.179, 2.3.1.41). Catalysed by 3-oxoacyl-[acyl-carrier-protein] synthase I: AMR72_17450; 3-oxoacyl-[acyl-carrier-protein] synthase II: AMR72_08350, AMR72_11140.
* 3-Oxoacyl-[acyl-carrier protein] <=> (3R)-3-Hydroxyacyl-[acyl-carrier protein]. (3R)-3-Hydroxyacyl-[acyl-carrier protein] + NADP+ <=> 3-Oxoacyl-[acyl-carrier protein] + NADPH + H+ (R02767, EC 1.1.1.100). Catalysed by 3-oxoacyl-[acyl-carrier protein] reductase: AMR72_01790.
* (3R)-3-Hydroxyacyl-[acyl-carrier protein] <=> trans-2,3-Dehydroacyl-[acyl-carrier protein]. (3R)-3-Hydroxyacyl-[acyl-carrier protein] <=> trans-2,3-Dehydroacyl-[acyl-carrier protein] + H2O (R10208, EC 4.2.1.59). Catalysed by 3-hydroxyacyl-[acyl-carrier-protein] dehydratase: AMR72_17455; UDP-3-O-[3-hydroxymyristoyl] N-acetylglucosamine deacetylase / 3-hydroxyacyl-[acyl-carrier-protein] dehydratase: AMR72_01080.
* trans-2,3-Dehydroacyl-[acyl-carrier protein] <=> Acyl-[acyl-carrier protein]. Acyl-[acyl-carrier protein] + NAD+ <=> trans-2,3-Dehydroacyl-[acyl-carrier protein] + NADH + H+ (R01403, EC 1.3.1.9). Catalysed by enoyl-[acyl-carrier protein] reductase / trans-2-enoyl-CoA reductase (NAD+): AMR72_16905; enoyl-[acyl-carrier protein] reductase II: AMR72_00155.
* Hexadecanoyl-[acp] + Malonyl-[acyl-carrier protein] => 3-Oxostearoyl-[acp]. Hexadecanoyl-[acp] + Malonyl-[acyl-carrier protein] <=> 3-Oxostearoyl-[acp] + Acyl-carrier protein + CO2 (R07762, EC 2.3.1.179, 2.3.1.41). Catalysed by 3-oxoacyl-[acyl-carrier-protein] synthase I: AMR72_17450; 3-oxoacyl-[acyl-carrier-protein] synthase II: AMR72_08350, AMR72_11140.
* 3-Oxostearoyl-[acp] <=> (3R)-3-Hydroxyoctadecanoyl-[acyl-carrier protein]. 3-Oxostearoyl-[acp] + NADPH + H+ <=> (3R)-3-Hydroxyoctadecanoyl-[acyl-carrier protein] + NADP+ (R07763, EC 1.1.1.100). Catalysed by 3-oxoacyl-[acyl-carrier protein] reductase: AMR72_01790.
* (3R)-3-Hydroxyoctadecanoyl-[acyl-carrier protein] <=> (2E)-Octadecenoyl-[acp]. (3R)-3-Hydroxyoctadecanoyl-[acyl-carrier protein] <=> (2E)-Octadecenoyl-[acp] + H2O (R07764, EC 2.3.1.-, 4.2.1.-). Catalysed by 3-hydroxyacyl-[acyl-carrier-protein] dehydratase: AMR72_17455.
* (2E)-Octadecenoyl-[acp] <=> Octadecanoyl-[acyl-carrier protein]. (2E)-Octadecenoyl-[acp] + NADH + H+ <=> Octadecanoyl-[acyl-carrier protein] + NAD+ (R07765, EC 1.3.1.9). Catalysed by enoyl-[acyl-carrier protein] reductase II: AMR72_00155.
* Octadecanoyl-[acyl-carrier protein] => Oleoyl-[acyl-carrier protein]. Octadecanoyl-[acyl-carrier protein] + 2 Reduced ferredoxin + Oxygen + 2 H+ <=> Oleoyl-[acyl-carrier protein] + 2 Oxidized ferredoxin + 2 H2O (R03370, EC 1.14.19.2). Catalysed by acyl-[acyl-carrier protein] desaturase: AMR72_09640.
* Hexadecanoyl-[acp] => Hexadecenoyl-[acyl-carrier protein]. Hexadecanoyl-[acp] + 2 Reduced ferredoxin + Oxygen + 2 H+ <=> Hexadecenoyl-[acyl-carrier protein] + 2 Oxidized ferredoxin + 2 H2O (R08161, EC 1.14.19.2). Catalysed by acyl-[acyl-carrier protein] desaturase: AMR72_09640.
* Long-chain fatty acid => Long-chain acyl-CoA. ATP + Long-chain fatty acid + CoA <=> AMP + Diphosphate + Long-chain acyl-CoA (R00390, EC 6.2.1.3). Catalysed by long-chain-fatty-acid---CoA ligase: AMR72_16195.

## Other genes on the map
* AMR72_17445: acyl carrier protein [K02078]
* AMR72_11145: acyl carrier protein [K02078]

## Modules complete in this genome
* beta-Oxidation, acyl-CoA synthesis (M00086)
* Fatty acid biosynthesis, initiation (M00082)
* Fatty acid biosynthesis, elongation (M00083)
